Model Exported from COBRA Toolbox (hongzhonglu/yeast_GEM_multi_omics_analysis): Inositol phosphate metabolism
Organism: Saccharomyces cerevisiae S288C
102 reactions and 12 genes.

1. 4PP-IP5 depyrophosphorylation to IP6
   4-diphospho-1D-myo-inositol pentakisphosphate + H2O → H+ + myo-inositol hexakisphosphate + phosphate  (cytoplasm)
   Genes: VIP1 or DDP1
   Note: model.S(601,56) curated (PR #222) | rxnDirection curated (PR #227)

2. 5-diphosphoinositol-1,2,3,4,6-pentakisphosphate diphosphohydrolase
   5-diphospho-1D-myo-inositol pentakisphosphate + H2O → H+ + myo-inositol hexakisphosphate + phosphate  (cytoplasm)
   Genes: DDP1
   Note: model.S(601,65) curated (PR #222)

3. 6PP-IP5 depyrophosphorylation to IP6
   6-diphospho-1D-myo-inositol pentakisphosphate + H2O → H+ + myo-inositol hexakisphosphate + phosphate  (cytoplasm)
   Genes: VIP1 or DDP1
   Note: model.S(601,75) curated (PR #222) | rxnDirection curated (PR #227)

4. diphosphoinositol-1,3,4,6-tetrakisphosphate diphosphohydrolase
   5,6-bis(diphospho)-1D-myo-inositol tetrakisphosphate + 3 H2O → 3 H+ + myo-inositol 1,3,4,5,6-pentakisphosphate + 3 phosphate  (cytoplasm)
   Genes: DDP1
   Note: model.S(601,314) curated (PR #222)

5. myo-inositol-1-phosphate synthase
   D-glucose 6-phosphate → 1D-myo-inositol 1-phosphate  (cytoplasm)
   Genes: INO1

6. myo-inositol 1-phosphatase
   1D-myo-inositol 1-phosphate + H2O → myo-inositol + phosphate  (cytoplasm)
   Genes: INM2 or INM1

7. PI synthase (1-16:0, 2-16:1), ER membrane
   CDP-diacylglycerol (1-16:0, 2-16:1) + myo-inositol → 2 H+ + CMP + 1-phosphatidyl-1D-myo-inositol (1-16:0, 2-16:1)  (cytoplasm)
   Genes: PIS1
   Note: model.S(1281,1146) curated (PR #222)

8. PI synthase (1-16:1, 2-16:1), ER membrane
   CDP-diacylglycerol (1-16:1, 2-16:1) + myo-inositol → 2 H+ + CMP + 1-phosphatidyl-1D-myo-inositol (1-16:1, 2-16:1)  (cytoplasm)
   Genes: PIS1
   Note: model.S(1281,1147) curated (PR #222)

9. PI synthase (1-18:0, 2-16:1), ER membrane
   CDP-diacylglycerol (1-18:0, 2-16:1) + myo-inositol → 2 H+ + CMP + 1-phosphatidyl-1D-myo-inositol (1-18:0, 2-16:1)  (cytoplasm)
   Genes: PIS1
   Note: model.S(1281,1148) curated (PR #222)

10. PI synthase (1-18:1, 2-16:1), ER membrane
   CDP-diacylglycerol (1-18:1, 2-16:1) + myo-inositol → 2 H+ + CMP + 1-phosphatidyl-1D-myo-inositol (1-18:1, 2-16:1)  (cytoplasm)
   Genes: PIS1
   Note: model.S(1281,1149) curated (PR #222)

11. PI synthase (1-16:0, 2-18:1), ER membrane
   CDP-diacylglycerol (1-16:0, 2-18:1) + myo-inositol → 2 H+ + CMP + 1-phosphatidyl-1D-myo-inositol (1-16:0, 2-18:1)  (cytoplasm)
   Genes: PIS1
   Note: model.S(1281,1150) curated (PR #222)

12. PI synthase (1-16:1, 2-18:1), ER membrane
   CDP-diacylglycerol (1-16:1, 2-18:1) + myo-inositol → 2 H+ + CMP + 1-phosphatidyl-1D-myo-inositol (1-16:1, 2-18:1)  (cytoplasm)
   Genes: PIS1
   Note: model.S(1281,1151) curated (PR #222)

13. PI synthase (1-18:0, 2-18:1), ER membrane
   CDP-diacylglycerol (1-18:0, 2-18:1) + myo-inositol → 2 H+ + CMP + 1-phosphatidyl-1D-myo-inositol (1-18:0, 2-18:1)  (cytoplasm)
   Genes: PIS1
   Note: model.S(1281,1152) curated (PR #222)

14. PI synthase (1-18:1, 2-18:1), ER membrane
   CDP-diacylglycerol (1-18:1, 2-18:1) + myo-inositol → 2 H+ + CMP + 1-phosphatidyl-1D-myo-inositol (1-18:1, 2-18:1)  (cytoplasm)
   Genes: PIS1
   Note: model.S(1281,1153) curated (PR #222)

15. phosphatidylinositol 4-kinase (1-16:0, 2-16:1), nucleus
   ATP + H+ + 1-phosphatidyl-1D-myo-inositol (1-16:0, 2-16:1) → ADP + 1-phosphatidyl-1D-myo-inositol 4-phosphate (1-16:0, 2-16:1)  (cytoplasm)
   Genes: PIK1
   Note: model.S(607,1528) curated (PR #222)

16. PI 4-P 5-kinase (1-16:0, 2-16:1), nucleus
   ATP + H+ + 1-phosphatidyl-1D-myo-inositol 4-phosphate (1-16:0, 2-16:1) → ADP + 1-phosphatidyl-1D-myo-inositol 4,5-bisphosphate (1-16:0, 2-16:1)  (cytoplasm)
   Genes: MSS4
   Note: model.S(607,1544) curated (PR #222)

17. phosphatidylinositol 4-kinase (1-16:1, 2-16:1), nucleus
   ATP + H+ + 1-phosphatidyl-1D-myo-inositol (1-16:1, 2-16:1) → ADP + 1-phosphatidyl-1D-myo-inositol 4-phosphate (1-16:1, 2-16:1)  (cytoplasm)
   Genes: PIK1
   Note: model.S(607,1529) curated (PR #222)

18. PI 4-P 5-kinase (1-16:1, 2-16:1), nucleus
   ATP + H+ + 1-phosphatidyl-1D-myo-inositol 4-phosphate (1-16:1, 2-16:1) → ADP + 1-phosphatidyl-1D-myo-inositol 4,5-bisphosphate (1-16:1, 2-16:1)  (cytoplasm)
   Genes: MSS4
   Note: model.S(607,1545) curated (PR #222)

19. phosphatidylinositol 4-kinase (1-18:0, 2-16:1), nucleus
   ATP + H+ + 1-phosphatidyl-1D-myo-inositol (1-18:0, 2-16:1) → ADP + 1-phosphatidyl-1D-myo-inositol 4-phosphate (1-18:0, 2-16:1)  (cytoplasm)
   Genes: PIK1
   Note: model.S(607,1530) curated (PR #222)

20. PI 4-P 5-kinase (1-18:0, 2-16:1), nucleus
   ATP + H+ + 1-phosphatidyl-1D-myo-inositol 4-phosphate (1-18:0, 2-16:1) → ADP + 1-phosphatidyl-1D-myo-inositol 4,5-bisphosphate (1-18:0, 2-16:1)  (cytoplasm)
   Genes: MSS4
   Note: model.S(607,1546) curated (PR #222)

21. phosphatidylinositol 4-kinase (1-18:1, 2-16:1), nucleus
   ATP + H+ + 1-phosphatidyl-1D-myo-inositol (1-18:1, 2-16:1) → ADP + 1-phosphatidyl-1D-myo-inositol 4-phosphate (1-18:1, 2-16:1)  (cytoplasm)
   Genes: PIK1
   Note: model.S(607,1531) curated (PR #222)

22. PI 4-P 5-kinase (1-18:1, 2-16:1), nucleus
   ATP + H+ + 1-phosphatidyl-1D-myo-inositol 4-phosphate (1-18:1, 2-16:1) → ADP + 1-phosphatidyl-1D-myo-inositol 4,5-bisphosphate (1-18:1, 2-16:1)  (cytoplasm)
   Genes: MSS4
   Note: model.S(607,1547) curated (PR #222)

23. phosphatidylinositol 4-kinase (1-16:0, 2-18:1), nucleus
   ATP + H+ + 1-phosphatidyl-1D-myo-inositol (1-16:0, 2-18:1) → ADP + 1-phosphatidyl-1D-myo-inositol 4-phosphate (1-16:0, 2-18:1)  (cytoplasm)
   Genes: PIK1
   Note: model.S(607,1532) curated (PR #222)

24. PI 4-P 5-kinase (1-16:0, 2-18:1), nucleus
   ATP + H+ + 1-phosphatidyl-1D-myo-inositol 4-phosphate (1-16:0, 2-18:1) → ADP + 1-phosphatidyl-1D-myo-inositol 4,5-bisphosphate (1-16:0, 2-18:1)  (cytoplasm)
   Genes: MSS4
   Note: model.S(607,1548) curated (PR #222)

25. phosphatidylinositol 4-kinase (1-16:1, 2-18:1), nucleus
   ATP + H+ + 1-phosphatidyl-1D-myo-inositol (1-16:1, 2-18:1) → ADP + 1-phosphatidyl-1D-myo-inositol 4-phosphate (1-16:1, 2-18:1)  (cytoplasm)
   Genes: PIK1
   Note: model.S(607,1533) curated (PR #222)

26. PI 4-P 5-kinase (1-16:1, 2-18:1), nucleus
   ATP + H+ + 1-phosphatidyl-1D-myo-inositol 4-phosphate (1-16:1, 2-18:1) → ADP + 1-phosphatidyl-1D-myo-inositol 4,5-bisphosphate (1-16:1, 2-18:1)  (cytoplasm)
   Genes: MSS4
   Note: model.S(607,1549) curated (PR #222)

27. phosphatidylinositol 4-kinase (1-18:0, 2-18:1), nucleus
   ATP + H+ + 1-phosphatidyl-1D-myo-inositol (1-18:0, 2-18:1) → ADP + 1-phosphatidyl-1D-myo-inositol 4-phosphate (1-18:0, 2-18:1)  (cytoplasm)
   Genes: PIK1
   Note: model.S(607,1534) curated (PR #222)

28. PI 4-P 5-kinase (1-18:0, 2-18:1), nucleus
   ATP + H+ + 1-phosphatidyl-1D-myo-inositol 4-phosphate (1-18:0, 2-18:1) → ADP + 1-phosphatidyl-1D-myo-inositol 4,5-bisphosphate (1-18:0, 2-18:1)  (cytoplasm)
   Genes: MSS4
   Note: model.S(607,1550) curated (PR #222)

29. phosphatidylinositol 4-kinase (1-18:1, 2-18:1), nucleus
   ATP + H+ + 1-phosphatidyl-1D-myo-inositol (1-18:1, 2-18:1) → ADP + 1-phosphatidyl-1D-myo-inositol 4-phosphate (1-18:1, 2-18:1)  (cytoplasm)
   Genes: PIK1
   Note: model.S(607,1535) curated (PR #222)

30. PI 4-P 5-kinase (1-18:1, 2-18:1), nucleus
   ATP + H+ + 1-phosphatidyl-1D-myo-inositol 4-phosphate (1-18:1, 2-18:1) → ADP + 1-phosphatidyl-1D-myo-inositol 4,5-bisphosphate (1-18:1, 2-18:1)  (cytoplasm)
   Genes: MSS4
   Note: model.S(607,1551) curated (PR #222)

31. PI 3,5-P2 phosphatase (1-16:0, 2-16:1), cell envelope
   H2O + 1-phosphatidyl-1D-myo-inositol 3,5-bisphosphate (1-16:0, 2-16:1) → 2 H+ + 1-phosphatidyl-1D-myo-inositol 3-phosphate (1-16:0, 2-16:1) + phosphate  (cytoplasm)
   Genes: INP52 or INP53
   Note: model.S(600,1850) curated (PR #222)

32. PI 3-P phosphatase (1-16:0, 2-16:1), cell envelope
   H2O + 1-phosphatidyl-1D-myo-inositol 3-phosphate (1-16:0, 2-16:1) → 2 H+ + 1-phosphatidyl-1D-myo-inositol (1-16:0, 2-16:1) + phosphate  (cytoplasm)
   Genes: INP52 or INP53
   Note: model.S(600,1786) curated (PR #222)

33. PI 3,5-P2 phosphatase (1-16:1, 2-16:1), cell envelope
   H2O + 1-phosphatidyl-1D-myo-inositol 3,5-bisphosphate (1-16:1, 2-16:1) → 2 H+ + phosphate + 1-phosphatidyl-1D-myo-inositol 3-phosphate (1-16:1, 2-16:1)  (cytoplasm)
   Genes: INP52 or INP53
   Note: model.S(600,1851) curated (PR #222)

34. PI 3-P phosphatase (1-16:1, 2-16:1), cell envelope
   H2O + 1-phosphatidyl-1D-myo-inositol 3-phosphate (1-16:1, 2-16:1) → 2 H+ + 1-phosphatidyl-1D-myo-inositol (1-16:1, 2-16:1) + phosphate  (cytoplasm)
   Genes: INP52 or INP53
   Note: model.S(600,1787) curated (PR #222)

35. PI 3,5-P2 phosphatase (1-18:0, 2-16:1), cell envelope
   H2O + 1-phosphatidyl-1D-myo-inositol 3,5-bisphosphate (1-18:0, 2-16:1) → 2 H+ + phosphate + 1-phosphatidyl-1D-myo-inositol 3-phosphate (1-18:0, 2-16:1)  (cytoplasm)
   Genes: INP52 or INP53
   Note: model.S(600,1852) curated (PR #222)

36. PI 3-P phosphatase (1-18:0, 2-16:1), cell envelope
   H2O + 1-phosphatidyl-1D-myo-inositol 3-phosphate (1-18:0, 2-16:1) → 2 H+ + 1-phosphatidyl-1D-myo-inositol (1-18:0, 2-16:1) + phosphate  (cytoplasm)
   Genes: INP52 or INP53
   Note: model.S(600,1788) curated (PR #222)

37. PI 3,5-P2 phosphatase (1-18:1, 2-16:1), cell envelope
   H2O + 1-phosphatidyl-1D-myo-inositol 3,5-bisphosphate (1-18:1, 2-16:1) → 2 H+ + phosphate + 1-phosphatidyl-1D-myo-inositol 3-phosphate (1-18:1, 2-16:1)  (cytoplasm)
   Genes: INP52 or INP53
   Note: model.S(600,1853) curated (PR #222)

38. PI 3-P phosphatase (1-18:1, 2-16:1), cell envelope
   H2O + 1-phosphatidyl-1D-myo-inositol 3-phosphate (1-18:1, 2-16:1) → 2 H+ + 1-phosphatidyl-1D-myo-inositol (1-18:1, 2-16:1) + phosphate  (cytoplasm)
   Genes: INP52 or INP53
   Note: model.S(600,1789) curated (PR #222)

39. PI 3,5-P2 phosphatase (1-16:0, 2-18:1), cell envelope
   H2O + 1-phosphatidyl-1D-myo-inositol 3,5-bisphosphate (1-16:0, 2-18:1) → 2 H+ + phosphate + 1-phosphatidyl-1D-myo-inositol 3-phosphate (1-16:0, 2-18:1)  (cytoplasm)
   Genes: INP52 or INP53
   Note: model.S(600,1854) curated (PR #222)

40. PI 3-P phosphatase (1-16:0, 2-18:1), cell envelope
   H2O + 1-phosphatidyl-1D-myo-inositol 3-phosphate (1-16:0, 2-18:1) → 2 H+ + 1-phosphatidyl-1D-myo-inositol (1-16:0, 2-18:1) + phosphate  (cytoplasm)
   Genes: INP52 or INP53
   Note: model.S(600,1790) curated (PR #222)

41. PI 3,5-P2 phosphatase (1-16:1, 2-18:1), cell envelope
   H2O + 1-phosphatidyl-1D-myo-inositol 3,5-bisphosphate (1-16:1, 2-18:1) → 2 H+ + phosphate + 1-phosphatidyl-1D-myo-inositol 3-phosphate (1-16:1, 2-18:1)  (cytoplasm)
   Genes: INP52 or INP53
   Note: model.S(600,1855) curated (PR #222)

42. PI 3-P phosphatase (1-16:1, 2-18:1), cell envelope
   H2O + 1-phosphatidyl-1D-myo-inositol 3-phosphate (1-16:1, 2-18:1) → 2 H+ + 1-phosphatidyl-1D-myo-inositol (1-16:1, 2-18:1) + phosphate  (cytoplasm)
   Genes: INP52 or INP53
   Note: model.S(600,1791) curated (PR #222)

43. PI 3,5-P2 phosphatase (1-18:0, 2-18:1), cell envelope
   H2O + 1-phosphatidyl-1D-myo-inositol 3,5-bisphosphate (1-18:0, 2-18:1) → 2 H+ + phosphate + 1-phosphatidyl-1D-myo-inositol 3-phosphate (1-18:0, 2-18:1)  (cytoplasm)
   Genes: INP52 or INP53
   Note: model.S(600,1856) curated (PR #222)

44. PI 3-P phosphatase (1-18:0, 2-18:1), cell envelope
   H2O + 1-phosphatidyl-1D-myo-inositol 3-phosphate (1-18:0, 2-18:1) → 2 H+ + 1-phosphatidyl-1D-myo-inositol (1-18:0, 2-18:1) + phosphate  (cytoplasm)
   Genes: INP52 or INP53
   Note: model.S(600,1792) curated (PR #222)

45. PI 3,5-P2 phosphatase (1-18:1, 2-18:1), cell envelope
   H2O + 1-phosphatidyl-1D-myo-inositol 3,5-bisphosphate (1-18:1, 2-18:1) → 2 H+ + phosphate + 1-phosphatidyl-1D-myo-inositol 3-phosphate (1-18:1, 2-18:1)  (cytoplasm)
   Genes: INP52 or INP53
   Note: model.S(600,1857) curated (PR #222)

46. PI 3-P phosphatase (1-18:1, 2-18:1), cell envelope
   H2O + 1-phosphatidyl-1D-myo-inositol 3-phosphate (1-18:1, 2-18:1) → 2 H+ + 1-phosphatidyl-1D-myo-inositol (1-18:1, 2-18:1) + phosphate  (cytoplasm)
   Genes: INP52 or INP53
   Note: model.S(600,1793) curated (PR #222)

47. PI 3,5-P2 phosphatase (1-16:0, 2-16:1), cytoplasm
   H2O + 1-phosphatidyl-1D-myo-inositol 3,5-bisphosphate (1-16:0, 2-16:1) → 2 H+ + phosphate + 1-phosphatidyl-1D-myo-inositol 3-phosphate (1-16:0, 2-16:1)  (cytoplasm)
   Genes: INP52 or INP53
   Note: model.S(601,1858) curated (PR #222)

48. PI 3-P phosphatase (1-16:0, 2-16:1), cytoplasm
   H2O + 1-phosphatidyl-1D-myo-inositol 3-phosphate (1-16:0, 2-16:1) → 2 H+ + phosphate + 1-phosphatidyl-1D-myo-inositol (1-16:0, 2-16:1)  (cytoplasm)
   Genes: YMR1 or INP52 or INP53
   Note: model.S(601,1794) curated (PR #222)

49. PI 3,5-P2 phosphatase (1-16:1, 2-16:1), cytoplasm
   H2O + 1-phosphatidyl-1D-myo-inositol 3,5-bisphosphate (1-16:1, 2-16:1) → 2 H+ + phosphate + 1-phosphatidyl-1D-myo-inositol 3-phosphate (1-16:1, 2-16:1)  (cytoplasm)
   Genes: INP52 or INP53
   Note: model.S(601,1859) curated (PR #222)

50. PI 3-P phosphatase (1-16:1, 2-16:1), cytoplasm
   H2O + 1-phosphatidyl-1D-myo-inositol 3-phosphate (1-16:1, 2-16:1) → 2 H+ + phosphate + 1-phosphatidyl-1D-myo-inositol (1-16:1, 2-16:1)  (cytoplasm)
   Genes: YMR1 or INP52 or INP53
   Note: model.S(601,1795) curated (PR #222)

51. PI 3,5-P2 phosphatase (1-18:0, 2-16:1), cytoplasm
   H2O + 1-phosphatidyl-1D-myo-inositol 3,5-bisphosphate (1-18:0, 2-16:1) → 2 H+ + phosphate + 1-phosphatidyl-1D-myo-inositol 3-phosphate (1-18:0, 2-16:1)  (cytoplasm)
   Genes: INP52 or INP53
   Note: model.S(601,1860) curated (PR #222)

52. PI 3-P phosphatase (1-18:0, 2-16:1), cytoplasm
   H2O + 1-phosphatidyl-1D-myo-inositol 3-phosphate (1-18:0, 2-16:1) → 2 H+ + phosphate + 1-phosphatidyl-1D-myo-inositol (1-18:0, 2-16:1)  (cytoplasm)
   Genes: YMR1 or INP52 or INP53
   Note: model.S(601,1796) curated (PR #222)

53. PI 3,5-P2 phosphatase (1-18:1, 2-16:1), cytoplasm
   H2O + 1-phosphatidyl-1D-myo-inositol 3,5-bisphosphate (1-18:1, 2-16:1) → 2 H+ + phosphate + 1-phosphatidyl-1D-myo-inositol 3-phosphate (1-18:1, 2-16:1)  (cytoplasm)
   Genes: INP52 or INP53
   Note: model.S(601,1861) curated (PR #222)

54. PI 3-P phosphatase (1-18:1, 2-16:1), cytoplasm
   H2O + 1-phosphatidyl-1D-myo-inositol 3-phosphate (1-18:1, 2-16:1) → 2 H+ + phosphate + 1-phosphatidyl-1D-myo-inositol (1-18:1, 2-16:1)  (cytoplasm)
   Genes: YMR1 or INP52 or INP53
   Note: model.S(601,1797) curated (PR #222)

55. PI 3,5-P2 phosphatase (1-16:0, 2-18:1), cytoplasm
   H2O + 1-phosphatidyl-1D-myo-inositol 3,5-bisphosphate (1-16:0, 2-18:1) → 2 H+ + phosphate + 1-phosphatidyl-1D-myo-inositol 3-phosphate (1-16:0, 2-18:1)  (cytoplasm)
   Genes: INP52 or INP53
   Note: model.S(601,1862) curated (PR #222)

56. PI 3-P phosphatase (1-16:0, 2-18:1), cytoplasm
   H2O + 1-phosphatidyl-1D-myo-inositol 3-phosphate (1-16:0, 2-18:1) → 2 H+ + phosphate + 1-phosphatidyl-1D-myo-inositol (1-16:0, 2-18:1)  (cytoplasm)
   Genes: YMR1 or INP52 or INP53
   Note: model.S(601,1798) curated (PR #222)

57. PI 3,5-P2 phosphatase (1-16:1, 2-18:1), cytoplasm
   H2O + 1-phosphatidyl-1D-myo-inositol 3,5-bisphosphate (1-16:1, 2-18:1) → 2 H+ + phosphate + 1-phosphatidyl-1D-myo-inositol 3-phosphate (1-16:1, 2-18:1)  (cytoplasm)
   Genes: INP52 or INP53
   Note: model.S(601,1863) curated (PR #222)

58. PI 3-P phosphatase (1-16:1, 2-18:1), cytoplasm
   H2O + 1-phosphatidyl-1D-myo-inositol 3-phosphate (1-16:1, 2-18:1) → 2 H+ + phosphate + 1-phosphatidyl-1D-myo-inositol (1-16:1, 2-18:1)  (cytoplasm)
   Genes: YMR1 or INP52 or INP53
   Note: model.S(601,1799) curated (PR #222)

59. PI 3,5-P2 phosphatase (1-18:0, 2-18:1), cytoplasm
   H2O + 1-phosphatidyl-1D-myo-inositol 3,5-bisphosphate (1-18:0, 2-18:1) → 2 H+ + phosphate + 1-phosphatidyl-1D-myo-inositol 3-phosphate (1-18:0, 2-18:1)  (cytoplasm)
   Genes: INP52 or INP53
   Note: model.S(601,1864) curated (PR #222)

60. PI 3-P phosphatase (1-18:0, 2-18:1), cytoplasm
   H2O + 1-phosphatidyl-1D-myo-inositol 3-phosphate (1-18:0, 2-18:1) → 2 H+ + phosphate + 1-phosphatidyl-1D-myo-inositol (1-18:0, 2-18:1)  (cytoplasm)
   Genes: YMR1 or INP52 or INP53
   Note: model.S(601,1800) curated (PR #222)

61. PI 3,5-P2 phosphatase (1-18:1, 2-18:1), cytoplasm
   H2O + 1-phosphatidyl-1D-myo-inositol 3,5-bisphosphate (1-18:1, 2-18:1) → 2 H+ + phosphate + 1-phosphatidyl-1D-myo-inositol 3-phosphate (1-18:1, 2-18:1)  (cytoplasm)
   Genes: INP52 or INP53
   Note: model.S(601,1865) curated (PR #222)

62. PI 3-P phosphatase (1-18:1, 2-18:1), cytoplasm
   H2O + 1-phosphatidyl-1D-myo-inositol 3-phosphate (1-18:1, 2-18:1) → 2 H+ + phosphate + 1-phosphatidyl-1D-myo-inositol (1-18:1, 2-18:1)  (cytoplasm)
   Genes: YMR1 or INP52 or INP53
   Note: model.S(601,1801) curated (PR #222)

63. PI 4,5-P2 phosphatase (1-16:0, 2-16:1), cytoplasm
   H2O + 1-phosphatidyl-1D-myo-inositol 4,5-bisphosphate (1-16:0, 2-16:1) → 2 H+ + phosphate + 1-phosphatidyl-1D-myo-inositol 4-phosphate (1-16:0, 2-16:1)  (cytoplasm)
   Genes: INP51 or INP52 or INP53
   Note: model.S(601,1874) curated (PR #222)

64. PI 4-P phosphatase (1-16:0, 2-16:1), cytoplasm
   H2O + 1-phosphatidyl-1D-myo-inositol 4-phosphate (1-16:0, 2-16:1) → 2 H+ + phosphate + 1-phosphatidyl-1D-myo-inositol (1-16:0, 2-16:1)  (cytoplasm)
   Genes: INP52 or INP53
   Note: model.S(601,1826) curated (PR #222)

65. PI 4,5-P2 phosphatase (1-16:1, 2-16:1), cytoplasm
   H2O + 1-phosphatidyl-1D-myo-inositol 4,5-bisphosphate (1-16:1, 2-16:1) → 2 H+ + phosphate + 1-phosphatidyl-1D-myo-inositol 4-phosphate (1-16:1, 2-16:1)  (cytoplasm)
   Genes: INP51 or INP52 or INP53
   Note: model.S(601,1875) curated (PR #222)

66. PI 4-P phosphatase (1-16:1, 2-16:1), cytoplasm
   H2O + 1-phosphatidyl-1D-myo-inositol 4-phosphate (1-16:1, 2-16:1) → 2 H+ + phosphate + 1-phosphatidyl-1D-myo-inositol (1-16:1, 2-16:1)  (cytoplasm)
   Genes: INP52 or INP53
   Note: model.S(601,1827) curated (PR #222)

67. PI 4,5-P2 phosphatase (1-18:0, 2-16:1), cytoplasm
   H2O + 1-phosphatidyl-1D-myo-inositol 4,5-bisphosphate (1-18:0, 2-16:1) → 2 H+ + phosphate + 1-phosphatidyl-1D-myo-inositol 4-phosphate (1-18:0, 2-16:1)  (cytoplasm)
   Genes: INP51 or INP52 or INP53
   Note: model.S(601,1876) curated (PR #222)

68. PI 4-P phosphatase (1-18:0, 2-16:1), cytoplasm
   H2O + 1-phosphatidyl-1D-myo-inositol 4-phosphate (1-18:0, 2-16:1) → 2 H+ + phosphate + 1-phosphatidyl-1D-myo-inositol (1-18:0, 2-16:1)  (cytoplasm)
   Genes: INP52 or INP53
   Note: model.S(601,1828) curated (PR #222)

69. PI 4,5-P2 phosphatase (1-18:1, 2-16:1), cytoplasm
   H2O + 1-phosphatidyl-1D-myo-inositol 4,5-bisphosphate (1-18:1, 2-16:1) → 2 H+ + phosphate + 1-phosphatidyl-1D-myo-inositol 4-phosphate (1-18:1, 2-16:1)  (cytoplasm)
   Genes: INP51 or INP52 or INP53
   Note: model.S(601,1877) curated (PR #222)

70. PI 4-P phosphatase (1-18:1, 2-16:1), cytoplasm
   H2O + 1-phosphatidyl-1D-myo-inositol 4-phosphate (1-18:1, 2-16:1) → 2 H+ + phosphate + 1-phosphatidyl-1D-myo-inositol (1-18:1, 2-16:1)  (cytoplasm)
   Genes: INP52 or INP53
   Note: model.S(601,1829) curated (PR #222)

71. PI 4,5-P2 phosphatase (1-16:0, 2-18:1), cytoplasm
   H2O + 1-phosphatidyl-1D-myo-inositol 4,5-bisphosphate (1-16:0, 2-18:1) → 2 H+ + phosphate + 1-phosphatidyl-1D-myo-inositol 4-phosphate (1-16:0, 2-18:1)  (cytoplasm)
   Genes: INP51 or INP52 or INP53
   Note: model.S(601,1878) curated (PR #222)

72. PI 4-P phosphatase (1-16:0, 2-18:1), cytoplasm
   H2O + 1-phosphatidyl-1D-myo-inositol 4-phosphate (1-16:0, 2-18:1) → 2 H+ + phosphate + 1-phosphatidyl-1D-myo-inositol (1-16:0, 2-18:1)  (cytoplasm)
   Genes: INP52 or INP53
   Note: model.S(601,1830) curated (PR #222)

73. PI 4,5-P2 phosphatase (1-16:1, 2-18:1), cytoplasm
   H2O + 1-phosphatidyl-1D-myo-inositol 4,5-bisphosphate (1-16:1, 2-18:1) → 2 H+ + phosphate + 1-phosphatidyl-1D-myo-inositol 4-phosphate (1-16:1, 2-18:1)  (cytoplasm)
   Genes: INP51 or INP52 or INP53
   Note: model.S(601,1879) curated (PR #222)

74. PI 4-P phosphatase (1-16:1, 2-18:1), cytoplasm
   H2O + 1-phosphatidyl-1D-myo-inositol 4-phosphate (1-16:1, 2-18:1) → 2 H+ + phosphate + 1-phosphatidyl-1D-myo-inositol (1-16:1, 2-18:1)  (cytoplasm)
   Genes: INP52 or INP53
   Note: model.S(601,1831) curated (PR #222)

75. PI 4,5-P2 phosphatase (1-18:0, 2-18:1), cytoplasm
   H2O + 1-phosphatidyl-1D-myo-inositol 4,5-bisphosphate (1-18:0, 2-18:1) → 2 H+ + phosphate + 1-phosphatidyl-1D-myo-inositol 4-phosphate (1-18:0, 2-18:1)  (cytoplasm)
   Genes: INP51 or INP52 or INP53
   Note: model.S(601,1880) curated (PR #222)

76. PI 4-P phosphatase (1-18:0, 2-18:1), cytoplasm
   H2O + 1-phosphatidyl-1D-myo-inositol 4-phosphate (1-18:0, 2-18:1) → 2 H+ + phosphate + 1-phosphatidyl-1D-myo-inositol (1-18:0, 2-18:1)  (cytoplasm)
   Genes: INP52 or INP53
   Note: model.S(601,1832) curated (PR #222)

77. PI 4,5-P2 phosphatase (1-18:1, 2-18:1), cytoplasm
   H2O + 1-phosphatidyl-1D-myo-inositol 4,5-bisphosphate (1-18:1, 2-18:1) → 2 H+ + phosphate + 1-phosphatidyl-1D-myo-inositol 4-phosphate (1-18:1, 2-18:1)  (cytoplasm)
   Genes: INP51 or INP52 or INP53
   Note: model.S(601,1881) curated (PR #222)

78. PI 4-P phosphatase (1-18:1, 2-18:1), cytoplasm
   H2O + 1-phosphatidyl-1D-myo-inositol 4-phosphate (1-18:1, 2-18:1) → 2 H+ + phosphate + 1-phosphatidyl-1D-myo-inositol (1-18:1, 2-18:1)  (cytoplasm)
   Genes: INP52 or INP53
   Note: model.S(601,1833) curated (PR #222)

79. PI 4-P 5-kinase (1-16:0, 2-16:1), cell envelope
   H+ + ATP + 1-phosphatidyl-1D-myo-inositol 4-phosphate (1-16:0, 2-16:1) → ADP + 1-phosphatidyl-1D-myo-inositol 4,5-bisphosphate (1-16:0, 2-16:1)  (cytoplasm)
   Genes: MSS4
   Note: model.S(600,1552) curated (PR #222)

80. PI 4,5-P2 phosphatase (1-16:0, 2-16:1), cell envelope
   1-phosphatidyl-1D-myo-inositol 4,5-bisphosphate (1-16:0, 2-16:1) + H2O → 2 H+ + 1-phosphatidyl-1D-myo-inositol 4-phosphate (1-16:0, 2-16:1) + phosphate  (cytoplasm)
   Genes: INP51 or INP52 or INP53
   Note: model.S(600,1866) curated (PR #222)

81. PI 4-P phosphatase (1-16:0, 2-16:1), cell envelope
   1-phosphatidyl-1D-myo-inositol 4-phosphate (1-16:0, 2-16:1) + H2O → 2 H+ + 1-phosphatidyl-1D-myo-inositol (1-16:0, 2-16:1) + phosphate  (cytoplasm)
   Genes: INP52 or INP53
   Note: model.S(600,1818) curated (PR #222)

82. PI 4-P 5-kinase (1-16:1, 2-16:1), cell envelope
   H+ + ATP + 1-phosphatidyl-1D-myo-inositol 4-phosphate (1-16:1, 2-16:1) → ADP + 1-phosphatidyl-1D-myo-inositol 4,5-bisphosphate (1-16:1, 2-16:1)  (cytoplasm)
   Genes: MSS4
   Note: model.S(600,1553) curated (PR #222)

83. PI 4,5-P2 phosphatase (1-16:1, 2-16:1), cell envelope
   1-phosphatidyl-1D-myo-inositol 4,5-bisphosphate (1-16:1, 2-16:1) + H2O → 2 H+ + 1-phosphatidyl-1D-myo-inositol 4-phosphate (1-16:1, 2-16:1) + phosphate  (cytoplasm)
   Genes: INP51 or INP52 or INP53
   Note: model.S(600,1867) curated (PR #222)

84. PI 4-P phosphatase (1-16:1, 2-16:1), cell envelope
   1-phosphatidyl-1D-myo-inositol 4-phosphate (1-16:1, 2-16:1) + H2O → 2 H+ + 1-phosphatidyl-1D-myo-inositol (1-16:1, 2-16:1) + phosphate  (cytoplasm)
   Genes: INP52 or INP53
   Note: model.S(600,1819) curated (PR #222)

85. PI 4-P 5-kinase (1-18:0, 2-16:1), cell envelope
   H+ + ATP + 1-phosphatidyl-1D-myo-inositol 4-phosphate (1-18:0, 2-16:1) → ADP + 1-phosphatidyl-1D-myo-inositol 4,5-bisphosphate (1-18:0, 2-16:1)  (cytoplasm)
   Genes: MSS4
   Note: model.S(600,1554) curated (PR #222)

86. PI 4,5-P2 phosphatase (1-18:0, 2-16:1), cell envelope
   1-phosphatidyl-1D-myo-inositol 4,5-bisphosphate (1-18:0, 2-16:1) + H2O → 2 H+ + 1-phosphatidyl-1D-myo-inositol 4-phosphate (1-18:0, 2-16:1) + phosphate  (cytoplasm)
   Genes: INP51 or INP52 or INP53
   Note: model.S(600,1868) curated (PR #222)

87. PI 4-P phosphatase (1-18:0, 2-16:1), cell envelope
   1-phosphatidyl-1D-myo-inositol 4-phosphate (1-18:0, 2-16:1) + H2O → 2 H+ + 1-phosphatidyl-1D-myo-inositol (1-18:0, 2-16:1) + phosphate  (cytoplasm)
   Genes: INP52 or INP53
   Note: model.S(600,1820) curated (PR #222)

88. PI 4-P 5-kinase (1-18:1, 2-16:1), cell envelope
   H+ + ATP + 1-phosphatidyl-1D-myo-inositol 4-phosphate (1-18:1, 2-16:1) → ADP + 1-phosphatidyl-1D-myo-inositol 4,5-bisphosphate (1-18:1, 2-16:1)  (cytoplasm)
   Genes: MSS4
   Note: model.S(600,1555) curated (PR #222)

89. PI 4,5-P2 phosphatase (1-18:1, 2-16:1), cell envelope
   1-phosphatidyl-1D-myo-inositol 4,5-bisphosphate (1-18:1, 2-16:1) + H2O → 2 H+ + 1-phosphatidyl-1D-myo-inositol 4-phosphate (1-18:1, 2-16:1) + phosphate  (cytoplasm)
   Genes: INP51 or INP52 or INP53
   Note: model.S(600,1869) curated (PR #222)

90. PI 4-P phosphatase (1-18:1, 2-16:1), cell envelope
   1-phosphatidyl-1D-myo-inositol 4-phosphate (1-18:1, 2-16:1) + H2O → 2 H+ + 1-phosphatidyl-1D-myo-inositol (1-18:1, 2-16:1) + phosphate  (cytoplasm)
   Genes: INP52 or INP53
   Note: model.S(600,1821) curated (PR #222)

91. PI 4-P 5-kinase (1-16:0, 2-18:1), cell envelope
   H+ + ATP + 1-phosphatidyl-1D-myo-inositol 4-phosphate (1-16:0, 2-18:1) → ADP + 1-phosphatidyl-1D-myo-inositol 4,5-bisphosphate (1-16:0, 2-18:1)  (cytoplasm)
   Genes: MSS4
   Note: model.S(600,1556) curated (PR #222)

92. PI 4,5-P2 phosphatase (1-16:0, 2-18:1), cell envelope
   1-phosphatidyl-1D-myo-inositol 4,5-bisphosphate (1-16:0, 2-18:1) + H2O → 2 H+ + 1-phosphatidyl-1D-myo-inositol 4-phosphate (1-16:0, 2-18:1) + phosphate  (cytoplasm)
   Genes: INP51 or INP52 or INP53
   Note: model.S(600,1870) curated (PR #222)

93. PI 4-P phosphatase (1-16:0, 2-18:1), cell envelope
   1-phosphatidyl-1D-myo-inositol 4-phosphate (1-16:0, 2-18:1) + H2O → 2 H+ + 1-phosphatidyl-1D-myo-inositol (1-16:0, 2-18:1) + phosphate  (cytoplasm)
   Genes: INP52 or INP53
   Note: model.S(600,1822) curated (PR #222)

94. PI 4-P 5-kinase (1-16:1, 2-18:1), cell envelope
   H+ + ATP + 1-phosphatidyl-1D-myo-inositol 4-phosphate (1-16:1, 2-18:1) → ADP + 1-phosphatidyl-1D-myo-inositol 4,5-bisphosphate (1-16:1, 2-18:1)  (cytoplasm)
   Genes: MSS4
   Note: model.S(600,1557) curated (PR #222)

95. PI 4,5-P2 phosphatase (1-16:1, 2-18:1), cell envelope
   1-phosphatidyl-1D-myo-inositol 4,5-bisphosphate (1-16:1, 2-18:1) + H2O → 2 H+ + 1-phosphatidyl-1D-myo-inositol 4-phosphate (1-16:1, 2-18:1) + phosphate  (cytoplasm)
   Genes: INP51 or INP52 or INP53
   Note: model.S(600,1871) curated (PR #222)

96. PI 4-P phosphatase (1-16:1, 2-18:1), cell envelope
   1-phosphatidyl-1D-myo-inositol 4-phosphate (1-16:1, 2-18:1) + H2O → 2 H+ + 1-phosphatidyl-1D-myo-inositol (1-16:1, 2-18:1) + phosphate  (cytoplasm)
   Genes: INP52 or INP53
   Note: model.S(600,1823) curated (PR #222)

97. PI 4-P 5-kinase (1-18:0, 2-18:1), cell envelope
   H+ + ATP + 1-phosphatidyl-1D-myo-inositol 4-phosphate (1-18:0, 2-18:1) → ADP + 1-phosphatidyl-1D-myo-inositol 4,5-bisphosphate (1-18:0, 2-18:1)  (cytoplasm)
   Genes: MSS4
   Note: model.S(600,1558) curated (PR #222)

98. PI 4,5-P2 phosphatase (1-18:0, 2-18:1), cell envelope
   1-phosphatidyl-1D-myo-inositol 4,5-bisphosphate (1-18:0, 2-18:1) + H2O → 2 H+ + 1-phosphatidyl-1D-myo-inositol 4-phosphate (1-18:0, 2-18:1) + phosphate  (cytoplasm)
   Genes: INP51 or INP52 or INP53
   Note: model.S(600,1872) curated (PR #222)

99. PI 4-P phosphatase (1-18:0, 2-18:1), cell envelope
   1-phosphatidyl-1D-myo-inositol 4-phosphate (1-18:0, 2-18:1) + H2O → 2 H+ + 1-phosphatidyl-1D-myo-inositol (1-18:0, 2-18:1) + phosphate  (cytoplasm)
   Genes: INP52 or INP53
   Note: model.S(600,1824) curated (PR #222)

100. PI 4-P 5-kinase (1-18:1, 2-18:1), cell envelope
   H+ + ATP + 1-phosphatidyl-1D-myo-inositol 4-phosphate (1-18:1, 2-18:1) → ADP + 1-phosphatidyl-1D-myo-inositol 4,5-bisphosphate (1-18:1, 2-18:1)  (cytoplasm)
   Genes: MSS4
   Note: model.S(600,1559) curated (PR #222)

101. PI 4,5-P2 phosphatase (1-18:1, 2-18:1), cell envelope
   1-phosphatidyl-1D-myo-inositol 4,5-bisphosphate (1-18:1, 2-18:1) + H2O → 2 H+ + 1-phosphatidyl-1D-myo-inositol 4-phosphate (1-18:1, 2-18:1) + phosphate  (cytoplasm)
   Genes: INP51 or INP52 or INP53
   Note: model.S(600,1873) curated (PR #222)

102. PI 4-P phosphatase (1-18:1, 2-18:1), cell envelope
   1-phosphatidyl-1D-myo-inositol 4-phosphate (1-18:1, 2-18:1) + H2O → 2 H+ + 1-phosphatidyl-1D-myo-inositol (1-18:1, 2-18:1) + phosphate  (cytoplasm)
   Genes: INP52 or INP53
   Note: model.S(600,1825) curated (PR #222)